D-Arabinose Degradation I (SMP0353853, PW359647)

Organism: Escherichia coli IAI1
Category: Metabolite Pathway / Metabolic
Propagated by homology from SMP0002052

Description
Wild-Type E.coli K-12 can not directly use D-arabinose as a sole source of carbon and energy; hence, E.coli uses the enzymes of the fucose degradation pathway to degrade D-arabinose for further utilization. D-arabinose can be metabolized to form dihydroxy-acetone phosphate for entering the central metabolism. Glycolaldehyde can be further catalyzed to form glycolic acid by lactaldehyde dehydrogenase.

References
PMID 9367760, PMID 2664711, PMID 9278503, PMID 16738553, PMID 2553671, PMID 1917845, PMID 9097039